One subsystem of Path2Models BMID000000142660, a genome-scale metabolic model of Paenibacillus polymyxa M1: 13 reactions and 9 genes.
The model assigns no subsystems; reactions are grouped by the KEGG pathway of their KEGG reaction, so a group may be only a fragment of its pathway. Arrows are two-way because the pipeline did not curate directions.

- CoA + acetoacetyl-CoA(4-) ⇌ 2 acetyl-CoA(4-) in the intracellular. Acetyl-CoA:acetyl-CoA C-acetyltransferase (EC 2.3.1.16, 2.3.1.9), encoded by PPM_1146.
- H(+) + pyruvate + D-glyceraldehyde 3-phosphate ⇌ CO(2) + 1-deoxy-D-xylulose 5-phosphate(2-) in the intracellular. 1-Deoxy-D-xylulose-5-phosphate pyruvate-lyase (carboxylating) (EC 2.2.1.7), encoded by PPM_3027.
- H(+) + NADPH + 1-deoxy-D-xylulose 5-phosphate(2-) ⇌ 2-C-methyl-D-erythritol 4-phosphate(2-) + NADP(+) in the intracellular. 1-Deoxy-D-xylulose-5-phosphate isomeroreductase (EC 1.1.1.267), encoded by PPM_1924.
- Dimethylallyl diphosphate + H2O + NADP(+) ⇌ H(+) + NADPH + 1-hydroxy-2-methyl-2-(E)-butenyl 4-diphosphate in the intracellular. dimethyallyl diphosphate:NADP+ oxidoreductase (EC 1.17.1.2), encoded by PPM_1389.
- Dimethylallyl diphosphate + H2O + NAD(+) ⇌ H(+) + NADH(2-) + 1-hydroxy-2-methyl-2-(E)-butenyl 4-diphosphate in the intracellular. R08210 (EC 1.17.1.2), encoded by PPM_1389.
- H2O + NADP(+) + Isopentenyl diphosphate ⇌ H(+) + NADPH + 1-hydroxy-2-methyl-2-(E)-butenyl 4-diphosphate in the intracellular. isopentenyl-diphosphate:NAD(P)+ oxidoreductase (EC 1.17.1.2), encoded by PPM_1389.
- H2O + NAD(+) + Isopentenyl diphosphate ⇌ H(+) + NADH(2-) + 1-hydroxy-2-methyl-2-(E)-butenyl 4-diphosphate in the intracellular. isopentenyl-diphosphate:NAD+ oxidoreductase (EC 1.17.1.2), encoded by PPM_1389.
- H(+) + 4-CDP-2-C-methyl-D-erythritol 2-phosphate + ADP ⇌ 4-CDP-2-C-methyl-D-erythritol(2-) + ATP in the intracellular. ATP:4-(Cytidine 5'-diphospho)-2-C-methyl-D-erythritol 2-phosphotransferase (EC 2.7.1.148), encoded by PPM_0030.
- Dimethylallyl diphosphate + Isopentenyl diphosphate ⇌ Geranyl diphosphate + diphosphate(3-) in the intracellular. GPPSYN-RXN (EC 2.5.1.1, 2.5.1.10, 2.5.1.29), encoded by PPM_3028.
- Geranyl diphosphate + Isopentenyl diphosphate ⇌ diphosphate(3-) + Farnesyl diphosphate in the intracellular. Geranyl-diphosphate:isopentenyl-diphosphate geranyltrans-transferase (EC 2.5.1.1, 2.5.1.10, 2.5.1.29), encoded by PPM_3028.
- Farnesyl diphosphate + 8 Isopentenyl diphosphate ⇌ 8 diphosphate(3-) + Undecaprenyl diphosphate in the intracellular. (2E,6E)-farnesyl-diphosphate:isopentenyl-diphosphate cistransferase (adding 8 isopentenyl units) (EC 2.5.1.31), encoded by PPM_1922.
- Farnesyl diphosphate + Isopentenyl diphosphate ⇌ diphosphate(3-) + Geranylgeranyl diphosphate in the intracellular. trans,trans-Farnesyl-diphosphate:isopentenyl-diphosphate farnesyltranstransferase (EC 2.5.1.29), encoded by PPM_3028.
- Farnesyl diphosphate + 4 Isopentenyl diphosphate ⇌ 4 diphosphate(3-) + all-trans-Heptaprenyl diphosphate in the intracellular. (2E,6E)-farnesyl-diphosphate:isopentenyl-diphosphate farnesyltranstransferase (adding 4 isopentenyl units) (EC 2.5.1.30), encoded by PPM_2936 or PPM_2941.

Genes: PPM_1146, PPM_3027, PPM_1924, PPM_0030, PPM_1389, PPM_3028, PPM_1922, PPM_2936, PPM_2941

Subsystem: Terpenoid backbone biosynthesis